Reactions with no subsystem in an organism or community that the file does not name (part 2 of 85)
Subsystem of model_EMatrix_LB_no_low (opencobra/cobratoolbox), a genome-scale metabolic model of an organism or community that the file does not name. It holds 12155 reactions.

131. tl_elo_b0029_18_rib1
   5670 EF-G.GTP + 342 EF-Tu.GTP.ala1-tRNA + 198 EF-Tu.GTP.ala2-tRNA + 414 EF-Tu.GTP.arg1-tRNA + 216 EF-Tu.GTP.asn1-tRNA + 342 EF-Tu.GTP.asp1-tRNA + 72 EF-Tu.GTP.cysT-tRNA + 216 EF-Tu.GTP.gln1-tRNA + 522 EF-Tu.GTP.glu1-tRNA + 288 EF-Tu.GTP.gly1-tRNA + 18 EF-Tu.GTP.glyT-tRNA + 90 EF-Tu.GTP.glyU-tRNA + 108 EF-Tu.GTP.hisR-tRNA + 360 EF-Tu.GTP.ile1-tRNA + 18 EF-Tu.GTP.ile2-tRNA + 270 EF-Tu.GTP.leu1-tRNA + 108 EF-Tu.GTP.leu2-tRNA + 36 EF-Tu.GTP.leuU-tRNA + 252 EF-Tu.GTP.lys1-tRNA + 90 EF-Tu.GTP.met1-tRNA + 144 EF-Tu.GTP.phe1-tRNA + 216 EF-Tu.GTP.pro1-tRNA + 90 EF-Tu.GTP.ser1-tRNA + 54 EF-Tu.GTP.ser2-tRNA + 72 EF-Tu.GTP.ser3-tRNA + 108 EF-Tu.GTP.serV-tRNA + 72 EF-Tu.GTP.thr1-tRNA + 36 EF-Tu.GTP.thr2-tRNA + 90 EF-Tu.GTP.thr3-tRNA + 18 EF-Tu.GTP.thrU-tRNA + 36 EF-Tu.GTP.trpT-tRNA + 108 EF-Tu.GTP.tyr1-tRNA + 396 EF-Tu.GTP.val1-tRNA + 180 EF-Tu.GTP.val2-tRNA + 90 EF-Tu.GTP.val3-tRNA + 28350 mg2 + rib_ini_b0029_18 -> rib_70_elo1_b0029_18_cplx

132. tl_elo_b0029_18_rib2
   5652 H2O + rib_70_elo1_b0029_18_cplx -> 5652 EF-G.GDP + 5652 EF-Tu.GDP + 342 ala1_tRNA + 198 ala2_tRNA + 414 arg1_tRNA + 216 asn1_tRNA + 324 asp1_tRNA + 72 cysT_tRNA + 18 fmet_tRNA + 216 gln1_tRNA + 522 glu1_tRNA + 288 gly1_tRNA + 18 glyT_tRNA + 90 glyU_tRNA + 11304 H+ + 108 hisR_tRNA + 360 ile1_tRNA + 18 ile2_tRNA + 270 leu1_tRNA + 108 leu2_tRNA + 36 leuU_tRNA + 252 lys1_tRNA + 90 met1_tRNA + 28350 mg2 + 144 phe1_tRNA + 11304 Phosphate + 216 pro1_tRNA + rib_70_elo2_b0029_18_cplx + 90 ser1_tRNA + 54 ser2_tRNA + 72 ser3_tRNA + 108 serV_tRNA + 72 thr1_tRNA + 36 thr2_tRNA + 90 thr3_tRNA + 18 thrU_tRNA + 36 trpT_tRNA + 108 tyr1_tRNA + 396 val1_tRNA + 180 val2_tRNA + 90 val3_tRNA

133. leu1_tRNA_CHARG
   Leu_RS_leu_amp + leu1_tRNA -> LeuS_mono_inact + AMP C10H12N5O7P + leu1_tRNA_leu

134. LeuS_mono_RECYCL
   LeuS_mono_inact -> LeuS_mono

135. Leu_RS_CHARG
   LeuS_mono + ATP C10H12N5O13P3 + H2O + leu-L -> Leu_RS_leu_amp + H+ + Diphosphate

136. leu2_tRNA_CHARG
   Leu_RS_leu_amp + leu2_tRNA -> LeuS_mono_inact + AMP C10H12N5O7P + leu2_tRNA_leu

137. TC_leu2
   EF-Tu.GTP + leu2_tRNA_leu -> EF-Tu.GTP.leu2-tRNA

138. tl_elo_b0027_9_rib1
   1467 EF-G.GTP + 108 EF-Tu.GTP.ala1-tRNA + 54 EF-Tu.GTP.ala2-tRNA + 45 EF-Tu.GTP.arg1-tRNA + 9 EF-Tu.GTP.argU-tRNA + 63 EF-Tu.GTP.asn1-tRNA + 72 EF-Tu.GTP.asp1-tRNA + 18 EF-Tu.GTP.cysT-tRNA + 27 EF-Tu.GTP.gln1-tRNA + 18 EF-Tu.GTP.gln2-tRNA + 9 EF-Tu.GTP.glu1-tRNA + 117 EF-Tu.GTP.gly1-tRNA + 18 EF-Tu.GTP.glyU-tRNA + 27 EF-Tu.GTP.hisR-tRNA + 126 EF-Tu.GTP.ile1-tRNA + 135 EF-Tu.GTP.leu1-tRNA + 9 EF-Tu.GTP.leu2-tRNA + 36 EF-Tu.GTP.leuU-tRNA + 18 EF-Tu.GTP.leuW-tRNA + 45 EF-Tu.GTP.lys1-tRNA + 27 EF-Tu.GTP.met1-tRNA + 108 EF-Tu.GTP.phe1-tRNA + 18 EF-Tu.GTP.pro1-tRNA + 9 EF-Tu.GTP.pro2-tRNA + 9 EF-Tu.GTP.ser2-tRNA + 27 EF-Tu.GTP.ser3-tRNA + 9 EF-Tu.GTP.serT-tRNA + 45 EF-Tu.GTP.serV-tRNA + 9 EF-Tu.GTP.thr1-tRNA + 9 EF-Tu.GTP.thr2-tRNA + 18 EF-Tu.GTP.thr3-tRNA + 9 EF-Tu.GTP.thrU-tRNA + 54 EF-Tu.GTP.trpT-tRNA + 54 EF-Tu.GTP.tyr1-tRNA + 54 EF-Tu.GTP.val1-tRNA + 45 EF-Tu.GTP.val2-tRNA + 9 EF-Tu.GTP.val3-tRNA + 7335 mg2 + rib_ini_b0027_9 -> rib_70_elo1_b0027_9_cplx

139. tl_elo_b0027_9_rib2
   1458 H2O + rib_70_elo1_b0027_9_cplx -> 1458 EF-G.GDP + 1458 EF-Tu.GDP + 108 ala1_tRNA + 54 ala2_tRNA + 45 arg1_tRNA + 9 argU_tRNA + 63 asn1_tRNA + 72 asp1_tRNA + 18 cysT_tRNA + 9 fmet_tRNA + 27 gln1_tRNA + 9 gln2_tRNA + 9 glu1_tRNA + 117 gly1_tRNA + 18 glyU_tRNA + 2916 H+ + 27 hisR_tRNA + 126 ile1_tRNA + 135 leu1_tRNA + 9 leu2_tRNA + 36 leuU_tRNA + 18 leuW_tRNA + 45 lys1_tRNA + 27 met1_tRNA + 7335 mg2 + 108 phe1_tRNA + 2916 Phosphate + 18 pro1_tRNA + 9 pro2_tRNA + rib_70_elo2_b0027_9_cplx + 9 ser2_tRNA + 27 ser3_tRNA + 9 serT_tRNA + 45 serV_tRNA + 9 thr1_tRNA + 9 thr2_tRNA + 18 thr3_tRNA + 9 thrU_tRNA + 54 trpT_tRNA + 54 tyr1_tRNA + 54 val1_tRNA + 45 val2_tRNA + 9 val3_tRNA

140. leuU_tRNA_CHARG
   Leu_RS_leu_amp + leuU_tRNA -> LeuS_mono_inact + AMP C10H12N5O7P + leuU_tRNA_leu

141. TC_leuU
   EF-Tu.GTP + leuU_tRNA_leu -> EF-Tu.GTP.leuU-tRNA

142. tl_elo_b0028_1_rib1
   148 EF-G.GTP + 9 EF-Tu.GTP.ala1-tRNA + 3 EF-Tu.GTP.ala2-tRNA + 5 EF-Tu.GTP.arg1-tRNA + 5 EF-Tu.GTP.asn1-tRNA + 12 EF-Tu.GTP.asp1-tRNA + 3 EF-Tu.GTP.gln1-tRNA + EF-Tu.GTP.gln2-tRNA + 13 EF-Tu.GTP.glu1-tRNA + 10 EF-Tu.GTP.gly1-tRNA + 3 EF-Tu.GTP.glyU-tRNA + 4 EF-Tu.GTP.hisR-tRNA + 8 EF-Tu.GTP.ile1-tRNA + 10 EF-Tu.GTP.leu1-tRNA + 2 EF-Tu.GTP.leu2-tRNA + 3 EF-Tu.GTP.leuU-tRNA + EF-Tu.GTP.leuW-tRNA + 4 EF-Tu.GTP.lys1-tRNA + 4 EF-Tu.GTP.met1-tRNA + 9 EF-Tu.GTP.phe1-tRNA + 5 EF-Tu.GTP.pro1-tRNA + EF-Tu.GTP.pro2-tRNA + 2 EF-Tu.GTP.proM-tRNA + 2 EF-Tu.GTP.ser1-tRNA + 5 EF-Tu.GTP.ser2-tRNA + EF-Tu.GTP.ser3-tRNA + EF-Tu.GTP.serT-tRNA + 3 EF-Tu.GTP.serV-tRNA + 8 EF-Tu.GTP.thr1-tRNA + EF-Tu.GTP.thr3-tRNA + EF-Tu.GTP.tyr1-tRNA + 6 EF-Tu.GTP.val1-tRNA + EF-Tu.GTP.val2-tRNA + 2 EF-Tu.GTP.val3-tRNA + 740 mg2 + rib_ini_b0028_1 -> rib_70_elo1_b0028_1_cplx

143. tl_elo_b0028_1_rib2
   147 H2O + rib_70_elo1_b0028_1_cplx -> 147 EF-G.GDP + 147 EF-Tu.GDP + 8 ala1_tRNA + 3 ala2_tRNA + 5 arg1_tRNA + 5 asn1_tRNA + 12 asp1_tRNA + fmet_tRNA + 3 gln1_tRNA + gln2_tRNA + 13 glu1_tRNA + 10 gly1_tRNA + 3 glyU_tRNA + 294 H+ + 4 hisR_tRNA + 8 ile1_tRNA + 10 leu1_tRNA + 2 leu2_tRNA + 3 leuU_tRNA + leuW_tRNA + 4 lys1_tRNA + 4 met1_tRNA + 740 mg2 + 9 phe1_tRNA + 294 Phosphate + 5 pro1_tRNA + pro2_tRNA + 2 proM_tRNA + rib_70_elo2_b0028_1_cplx + 2 ser1_tRNA + 5 ser2_tRNA + ser3_tRNA + serT_tRNA + 3 serV_tRNA + 8 thr1_tRNA + thr3_tRNA + tyr1_tRNA + 6 val1_tRNA + val2_tRNA + 2 val3_tRNA

144. leuW_tRNA_CHARG
   Leu_RS_leu_amp + leuW_tRNA -> LeuS_mono_inact + AMP C10H12N5O7P + leuW_tRNA_leu

145. TC_leuW
   EF-Tu.GTP + leuW_tRNA_leu -> EF-Tu.GTP.leuW-tRNA

146. tl_elo_b0028_4_rib1
   592 EF-G.GTP + 36 EF-Tu.GTP.ala1-tRNA + 12 EF-Tu.GTP.ala2-tRNA + 20 EF-Tu.GTP.arg1-tRNA + 20 EF-Tu.GTP.asn1-tRNA + 48 EF-Tu.GTP.asp1-tRNA + 12 EF-Tu.GTP.gln1-tRNA + 4 EF-Tu.GTP.gln2-tRNA + 52 EF-Tu.GTP.glu1-tRNA + 40 EF-Tu.GTP.gly1-tRNA + 12 EF-Tu.GTP.glyU-tRNA + 16 EF-Tu.GTP.hisR-tRNA + 32 EF-Tu.GTP.ile1-tRNA + 40 EF-Tu.GTP.leu1-tRNA + 8 EF-Tu.GTP.leu2-tRNA + 12 EF-Tu.GTP.leuU-tRNA + 4 EF-Tu.GTP.leuW-tRNA + 16 EF-Tu.GTP.lys1-tRNA + 16 EF-Tu.GTP.met1-tRNA + 36 EF-Tu.GTP.phe1-tRNA + 20 EF-Tu.GTP.pro1-tRNA + 4 EF-Tu.GTP.pro2-tRNA + 8 EF-Tu.GTP.proM-tRNA + 8 EF-Tu.GTP.ser1-tRNA + 20 EF-Tu.GTP.ser2-tRNA + 4 EF-Tu.GTP.ser3-tRNA + 4 EF-Tu.GTP.serT-tRNA + 12 EF-Tu.GTP.serV-tRNA + 32 EF-Tu.GTP.thr1-tRNA + 4 EF-Tu.GTP.thr3-tRNA + 4 EF-Tu.GTP.tyr1-tRNA + 24 EF-Tu.GTP.val1-tRNA + 4 EF-Tu.GTP.val2-tRNA + 8 EF-Tu.GTP.val3-tRNA + 2960 mg2 + rib_ini_b0028_4 -> rib_70_elo1_b0028_4_cplx

147. tl_elo_b0028_4_rib2
   588 H2O + rib_70_elo1_b0028_4_cplx -> 588 EF-G.GDP + 588 EF-Tu.GDP + 32 ala1_tRNA + 12 ala2_tRNA + 20 arg1_tRNA + 20 asn1_tRNA + 48 asp1_tRNA + 4 fmet_tRNA + 12 gln1_tRNA + 4 gln2_tRNA + 52 glu1_tRNA + 40 gly1_tRNA + 12 glyU_tRNA + 1176 H+ + 16 hisR_tRNA + 32 ile1_tRNA + 40 leu1_tRNA + 8 leu2_tRNA + 12 leuU_tRNA + 4 leuW_tRNA + 16 lys1_tRNA + 16 met1_tRNA + 2960 mg2 + 36 phe1_tRNA + 1176 Phosphate + 20 pro1_tRNA + 4 pro2_tRNA + 8 proM_tRNA + rib_70_elo2_b0028_4_cplx + 8 ser1_tRNA + 20 ser2_tRNA + 4 ser3_tRNA + 4 serT_tRNA + 12 serV_tRNA + 32 thr1_tRNA + 4 thr3_tRNA + 4 tyr1_tRNA + 24 val1_tRNA + 4 val2_tRNA + 8 val3_tRNA

148. leuW_to_leu1
   leuW_tRNA -> leu1_tRNA

149. lys1_tRNA1_CHARGa
   LysI_RS_lys_amp + lys1_tRNA -> LysI_RS_dim_inact + AMP C10H12N5O7P + lys1_tRNA_lys

150. LysI_RS_dim_RECYCL
   LysI_RS_dim_inact -> LysI_RS_dim

151. LysS_RS_DIM
   2 LysS_mono <-> LysI_RS_dim

152. Lys_RSI_CHARGa
   LysI_RS_dim + ATP C10H12N5O13P3 + H2O + lys-L -> LysI_RS_lys_amp + H+ + Diphosphate

153. Lys_RSI_CHARGb
   LysI_RS_dim + 2 ATP C10H12N5O13P3 + 2 H2O + 2 lys-L -> LysI_RS_2lys_2amp + 2 H+ + 2 Diphosphate

154. lys1_tRNA1_CHARGb
   LysI_RS_2lys_2amp + 2 lys1_tRNA -> LysI_RS_dim_inact + 2 AMP C10H12N5O7P + 2 lys1_tRNA_lys

155. TC_lys1
   EF-Tu.GTP + lys1_tRNA_lys -> EF-Tu.GTP.lys1-tRNA

156. tl_elo_b0028_8_rib1
   1184 EF-G.GTP + 72 EF-Tu.GTP.ala1-tRNA + 24 EF-Tu.GTP.ala2-tRNA + 40 EF-Tu.GTP.arg1-tRNA + 40 EF-Tu.GTP.asn1-tRNA + 96 EF-Tu.GTP.asp1-tRNA + 24 EF-Tu.GTP.gln1-tRNA + 8 EF-Tu.GTP.gln2-tRNA + 104 EF-Tu.GTP.glu1-tRNA + 80 EF-Tu.GTP.gly1-tRNA + 24 EF-Tu.GTP.glyU-tRNA + 32 EF-Tu.GTP.hisR-tRNA + 64 EF-Tu.GTP.ile1-tRNA + 80 EF-Tu.GTP.leu1-tRNA + 16 EF-Tu.GTP.leu2-tRNA + 24 EF-Tu.GTP.leuU-tRNA + 8 EF-Tu.GTP.leuW-tRNA + 32 EF-Tu.GTP.lys1-tRNA + 32 EF-Tu.GTP.met1-tRNA + 72 EF-Tu.GTP.phe1-tRNA + 40 EF-Tu.GTP.pro1-tRNA + 8 EF-Tu.GTP.pro2-tRNA + 16 EF-Tu.GTP.proM-tRNA + 16 EF-Tu.GTP.ser1-tRNA + 40 EF-Tu.GTP.ser2-tRNA + 8 EF-Tu.GTP.ser3-tRNA + 8 EF-Tu.GTP.serT-tRNA + 24 EF-Tu.GTP.serV-tRNA + 64 EF-Tu.GTP.thr1-tRNA + 8 EF-Tu.GTP.thr3-tRNA + 8 EF-Tu.GTP.tyr1-tRNA + 48 EF-Tu.GTP.val1-tRNA + 8 EF-Tu.GTP.val2-tRNA + 16 EF-Tu.GTP.val3-tRNA + 5920 mg2 + rib_ini_b0028_8 -> rib_70_elo1_b0028_8_cplx

157. tl_elo_b0028_8_rib2
   1176 H2O + rib_70_elo1_b0028_8_cplx -> 1176 EF-G.GDP + 1176 EF-Tu.GDP + 64 ala1_tRNA + 24 ala2_tRNA + 40 arg1_tRNA + 40 asn1_tRNA + 96 asp1_tRNA + 8 fmet_tRNA + 24 gln1_tRNA + 8 gln2_tRNA + 104 glu1_tRNA + 80 gly1_tRNA + 24 glyU_tRNA + 2352 H+ + 32 hisR_tRNA + 64 ile1_tRNA + 80 leu1_tRNA + 16 leu2_tRNA + 24 leuU_tRNA + 8 leuW_tRNA + 32 lys1_tRNA + 32 met1_tRNA + 5920 mg2 + 72 phe1_tRNA + 2352 Phosphate + 40 pro1_tRNA + 8 pro2_tRNA + 16 proM_tRNA + rib_70_elo2_b0028_8_cplx + 16 ser1_tRNA + 40 ser2_tRNA + 8 ser3_tRNA + 8 serT_tRNA + 24 serV_tRNA + 64 thr1_tRNA + 8 thr3_tRNA + 8 tyr1_tRNA + 48 val1_tRNA + 8 val2_tRNA + 16 val3_tRNA

158. lys1_tRNA2_CHARGa
   LysII_RS_lys_amp + lys1_tRNA -> LysII_RS_dim_inact + AMP C10H12N5O7P + lys1_tRNA_lys

159. LysII_RS_dim_RECYCL
   LysII_RS_dim_inact -> LysII_RS_dim

160. LYSII_RS_DIM
   2 LysU_mono <-> LysII_RS_dim

161. Lys_RSII_CHARGa
   LysII_RS_dim + ATP C10H12N5O13P3 + H2O + lys-L -> LysII_RS_lys_amp + H+ + Diphosphate

162. Lys_RSII_CHARGb
   LysII_RS_dim + 2 ATP C10H12N5O13P3 + 2 H2O + 2 lys-L -> LysII_RS_2lys_2amp + 2 H+ + 2 Diphosphate

163. lys1_tRNA2_CHARGb
   LysII_RS_2lys_2amp + 2 lys1_tRNA -> LysII_RS_dim_inact + 2 AMP C10H12N5O7P + 2 lys1_tRNA_lys

164. EF-G_FORM
   FusA_mono + GTP C10H12N5O14P3 + H2O + mg2 -> EF-G.GDP + H+ + Phosphate

165. GroEL.(7)ADP.cisGroES_FORM
   GroL_(14) + 7 ADP C10H12N5O10P2 + cisGroES_hepta + 7 mg2 -> GroEL.(7)ADP.cisGroES

166. GroEL.(7)ADP.cisGroES_CONV
   GroEL.(7)ADP.cisGroES <-> GroEL.(7)ADP.transGroES

167. Rib_50_ass2b_1
   GroEL.(7)ADP.cisGroES + RI_50 + 7 ATP C10H12N5O13P3 + transGroES_hepta -> GroEL.(7)ATP.transGroES_RI_50_cplx + 7 ADP C10H12N5O10P2 + cisGroES_hepta

168. Rib_50_ass2b_2
   GroEL.(7)ATP.transGroES_RI_50_cplx + 7 H2O -> GroEL.(7)ADP.transGroES_RI_50_cplx + 7 H+ + 7 Phosphate

169. Rib_50_ass2b_3
   GroEL.(7)ADP.transGroES_RI_50_cplx -> GroEL.(7)ADP.transGroES + RI_50*

170. Rib_50_ass3
   RI_50* + RplF_mono_spmd + RplN_mono + RplO_mono_spmd + RplP_mono [me] + RplR_mono_spmd + RplY_mono + RpmA_mono + RpmB_mono + RpmD_mono + RpmE_mono + RpmF_mono + RpmI_mono + RpmJ_mono + Tig_mono + 111 mg2 -> rib_50_inact

171. rib_50_RECYCL
   rib_50_inact -> rib_50

172. Rib_70_ass
   rib_30 + rib_50 -> rib_70

173. tl_ini_b0025_18_rib
   b0025_mRNA_1 + 18 fmet_tRNA_met + 18 H2O + 18 rib_30_ini + 18 rib_50 -> 18 IF1_inact + 18 IF2-GDP + 18 IF3_inact + 18 H+ + 18 Phosphate + rib_ini_b0025_18

174. tl_ini_b0025_1_rib
   b0025_mRNA_1 + fmet_tRNA_met + H2O + rib_30_ini + rib_50 -> IF1_inact + IF2-GDP + IF3_inact + H+ + Phosphate + rib_ini_b0025_1

175. tl_ini_b0025_9_rib
   b0025_mRNA_1 + 9 fmet_tRNA_met + 9 H2O + 9 rib_30_ini + 9 rib_50 -> 9 IF1_inact + 9 IF2-GDP + 9 IF3_inact + 9 H+ + 9 Phosphate + rib_ini_b0025_9

176. tl_ini_b0026_1_rib
   b0026_mRNA_1 + fmet_tRNA_met + H2O + rib_30_ini + rib_50 -> IF1_inact + IF2-GDP + IF3_inact + H+ + Phosphate + rib_ini_b0026_1

177. tl_ini_b0026_27_rib
   b0026_mRNA_1 + 27 fmet_tRNA_met + 27 H2O + 27 rib_30_ini + 27 rib_50 -> 27 IF1_inact + 27 IF2-GDP + 27 IF3_inact + 27 H+ + 27 Phosphate + rib_ini_b0026_27

178. tl_ini_b0026_55_rib
   b0026_mRNA_1 + 55 fmet_tRNA_met + 55 H2O + 55 rib_30_ini + 55 rib_50 -> 55 IF1_inact + 55 IF2-GDP + 55 IF3_inact + 55 H+ + 55 Phosphate + rib_ini_b0026_55

179. tl_ini_b0027_1_rib
   b0027_mRNA_1 + fmet_tRNA_met + H2O + rib_30_ini + rib_50 -> IF1_inact + IF2-GDP + IF3_inact + H+ + Phosphate + rib_ini_b0027_1

180. tl_ini_b0027_4_rib
   b0027_mRNA_1 + 4 fmet_tRNA_met + 4 H2O + 4 rib_30_ini + 4 rib_50 -> 4 IF1_inact + 4 IF2-GDP + 4 IF3_inact + 4 H+ + 4 Phosphate + rib_ini_b0027_4

181. tl_ini_b0027_9_rib
   b0027_mRNA_1 + 9 fmet_tRNA_met + 9 H2O + 9 rib_30_ini + 9 rib_50 -> 9 IF1_inact + 9 IF2-GDP + 9 IF3_inact + 9 H+ + 9 Phosphate + rib_ini_b0027_9

182. tl_ini_b0028_1_rib
   b0028_mRNA_1 + fmet_tRNA_met + H2O + rib_30_ini + rib_50 -> IF1_inact + IF2-GDP + IF3_inact + H+ + Phosphate + rib_ini_b0028_1

183. tl_ini_b0028_4_rib
   b0028_mRNA_1 + 4 fmet_tRNA_met + 4 H2O + 4 rib_30_ini + 4 rib_50 -> 4 IF1_inact + 4 IF2-GDP + 4 IF3_inact + 4 H+ + 4 Phosphate + rib_ini_b0028_4

184. tl_ini_b0028_8_rib
   b0028_mRNA_1 + 8 fmet_tRNA_met + 8 H2O + 8 rib_30_ini + 8 rib_50 -> 8 IF1_inact + 8 IF2-GDP + 8 IF3_inact + 8 H+ + 8 Phosphate + rib_ini_b0028_8

185. tl_ini_b0029_18_rib
   b0029_mRNA_1 + 18 fmet_tRNA_met + 18 H2O + 18 rib_30_ini + 18 rib_50 -> 18 IF1_inact + 18 IF2-GDP + 18 IF3_inact + 18 H+ + 18 Phosphate + rib_ini_b0029_18

186. tl_ini_b0029_1_rib
   b0029_mRNA_1 + fmet_tRNA_met + H2O + rib_30_ini + rib_50 -> IF1_inact + IF2-GDP + IF3_inact + H+ + Phosphate + rib_ini_b0029_1

187. tl_elo_b0029_1_rib1
   315 EF-G.GTP + 19 EF-Tu.GTP.ala1-tRNA + 11 EF-Tu.GTP.ala2-tRNA + 23 EF-Tu.GTP.arg1-tRNA + 12 EF-Tu.GTP.asn1-tRNA + 19 EF-Tu.GTP.asp1-tRNA + 4 EF-Tu.GTP.cysT-tRNA + 12 EF-Tu.GTP.gln1-tRNA + 29 EF-Tu.GTP.glu1-tRNA + 16 EF-Tu.GTP.gly1-tRNA + EF-Tu.GTP.glyT-tRNA + 5 EF-Tu.GTP.glyU-tRNA + 6 EF-Tu.GTP.hisR-tRNA + 20 EF-Tu.GTP.ile1-tRNA + EF-Tu.GTP.ile2-tRNA + 15 EF-Tu.GTP.leu1-tRNA + 6 EF-Tu.GTP.leu2-tRNA + 2 EF-Tu.GTP.leuU-tRNA + 14 EF-Tu.GTP.lys1-tRNA + 5 EF-Tu.GTP.met1-tRNA + 8 EF-Tu.GTP.phe1-tRNA + 12 EF-Tu.GTP.pro1-tRNA + 5 EF-Tu.GTP.ser1-tRNA + 3 EF-Tu.GTP.ser2-tRNA + 4 EF-Tu.GTP.ser3-tRNA + 6 EF-Tu.GTP.serV-tRNA + 4 EF-Tu.GTP.thr1-tRNA + 2 EF-Tu.GTP.thr2-tRNA + 5 EF-Tu.GTP.thr3-tRNA + EF-Tu.GTP.thrU-tRNA + 2 EF-Tu.GTP.trpT-tRNA + 6 EF-Tu.GTP.tyr1-tRNA + 22 EF-Tu.GTP.val1-tRNA + 10 EF-Tu.GTP.val2-tRNA + 5 EF-Tu.GTP.val3-tRNA + 1575 mg2 + rib_ini_b0029_1 -> rib_70_elo1_b0029_1_cplx

188. tl_elo_b0029_1_rib2
   314 H2O + rib_70_elo1_b0029_1_cplx -> 314 EF-G.GDP + 314 EF-Tu.GDP + 19 ala1_tRNA + 11 ala2_tRNA + 23 arg1_tRNA + 12 asn1_tRNA + 18 asp1_tRNA + 4 cysT_tRNA + fmet_tRNA + 12 gln1_tRNA + 29 glu1_tRNA + 16 gly1_tRNA + glyT_tRNA + 5 glyU_tRNA + 628 H+ + 6 hisR_tRNA + 20 ile1_tRNA + ile2_tRNA + 15 leu1_tRNA + 6 leu2_tRNA + 2 leuU_tRNA + 14 lys1_tRNA + 5 met1_tRNA + 1575 mg2 + 8 phe1_tRNA + 628 Phosphate + 12 pro1_tRNA + rib_70_elo2_b0029_1_cplx + 5 ser1_tRNA + 3 ser2_tRNA + 4 ser3_tRNA + 6 serV_tRNA + 4 thr1_tRNA + 2 thr2_tRNA + 5 thr3_tRNA + thrU_tRNA + 2 trpT_tRNA + 6 tyr1_tRNA + 22 val1_tRNA + 10 val2_tRNA + 5 val3_tRNA

189. GroEL.(7)ADP.transGroES_FORM
   GroL_(14) + 7 ADP C10H12N5O10P2 + 7 mg2 + transGroES_hepta -> GroEL.(7)ADP.transGroES

190. RNase_P_FORM
   RnpA_mono + RnpB_RNA + 2 mg2 <-> RNase_P_cplx

191. TU0-1181_cutting_cplx
   RNase_E_tetra + RNase_G_dim + RNase_Gen + RNase_III_dim + RNase_P_cplx + RNase_T_dim + RNase_m16 + RNase_m23 + RNase [mitochondrion] + TU0-1181_RNA <-> TU0-1181_RNA_cut_cplx

192. TU0-1181_cutting
   TU0-1181_RNA_cut_cplx + 391 H2O -> RNase_E_tetra_inact + RNase_G_dim_inact + RNase_Gen_inact + RNase_III_dim_inact + RNase_P_cplx_inact + RNase_T_dim_inact + RNase_m16_inact + RNase_m23_inact + RNase_m5_inact + 133 AMP C10H12N5O7P + b3851_RNA + b3852_RNA + b3853_RNA + b3854_RNA + b3855_RNA + 65 CMP C9H12N3O8P + 81 GMP C10H12N5O8P + 391 H+ + Diphosphate + 107 UMP C9H11N2O9P

193. RNase_E_tetra_RECYCL
   RNase_E_tetra_inact -> RNase_E_tetra

194. DEGRADOSOME_FORM
   Eno_dim + Pnp_trim + RNase_E_tetra + RhlB_dim <-> degradosome

195. b0014_mRNA_degr1
   Orn_dim + 479 ATP C10H12N5O13P3 + b0014_mRNA_2 + degradosome + 479 H2O <-> 479 ADP C10H12N5O10P2 + b0014_mRNA_2_degr + 479 H+ + 479 Phosphate

196. b0014_mRNA_degr2
   b0014_mRNA_2_degr + 1916 H2O -> Orn_dim_inact + 542 AMP C10H12N5O7P + ATP C10H12N5O13P3 + 475 CMP C9H12N3O8P + degradosome_inact + 505 GMP C10H12N5O8P + 1916 H+ + 394 UMP C9H11N2O9P

197. Orn_dim_RECYCL
   Orn_dim_inact -> Orn_dim

198. b0015_mRNA_degr1
   Orn_dim + 282 ATP C10H12N5O13P3 + b0015_mRNA_2 + degradosome + 282 H2O <-> 282 ADP C10H12N5O10P2 + b0015_mRNA_2_degr + 282 H+ + 282 Phosphate

199. b0015_mRNA_degr2
   b0015_mRNA_2_degr + 1130 H2O -> Orn_dim_inact + 276 AMP C10H12N5O7P + 278 CMP C9H12N3O8P + degradosome_inact + 346 GMP C10H12N5O8P + 1130 H+ + 231 UMP C9H11N2O9P

200. degradosome_RECYCL
   degradosome_inact -> degradosome

201. b0023_mRNA_degr1
   Orn_dim + 66 ATP C10H12N5O13P3 + b0023_mRNA_2 + degradosome + 66 H2O <-> 66 ADP C10H12N5O10P2 + b0023_mRNA_2_degr + 66 H+ + 66 Phosphate

202. b0023_mRNA_degr2
   b0023_mRNA_2_degr + 263 H2O -> Orn_dim_inact + 89 AMP C10H12N5O7P + 66 CMP C9H12N3O8P + degradosome_inact + 57 GMP C10H12N5O8P + 263 H+ + 51 UMP C9H11N2O9P + UTP C9H11N2O15P3

203. tscr_elo_term_TU-8389
   57 ATP C10H12N5O13P3 + 52 CTP C9H12N3O14P3 + 47 GTP C10H12N5O14P3 + transcr_elo_TU-8389_cplx + 47 UTP C9H11N2O15P3 -> GreA_mono_inact + GreB_mono_inact + Mfd_mono_inact + NusA_mono_inact + NusG_mono_inact + RpoZ_mono_inact + TU-8389_DNA_neu + b0884_v1_mRNA + hRNAP_inact + 203 Diphosphate

204. GreA_mono_RECYCL
   GreA_mono_inact -> GreA_mono

205. tscr_elo_TU-8389_ini
   GreA_mono + GreB_mono + Mfd_mono + NusA_mono + NusG_mono + RpoZ_mono + transcr_ini_TU-8389_cplx <-> transcr_elo_TU-8389_cplx

206. tscr_elo_TU-8390_ini
   GreA_mono + GreB_mono + Mfd_mono + NusA_mono + NusG_mono + RpoZ_mono + transcr_ini_TU-8390_cplx <-> transcr_elo_TU-8390_cplx

207. tscr_elo_term_TU-8390
   57 ATP C10H12N5O13P3 + 52 CTP C9H12N3O14P3 + 47 GTP C10H12N5O14P3 + transcr_elo_TU-8390_cplx + 47 UTP C9H11N2O15P3 -> GreA_mono_inact + GreB_mono_inact + Mfd_mono_inact + NusA_mono_inact + NusG_mono_inact + RpoZ_mono_inact + TU-8390_DNA_neu + b0884_mRNA + hRNAP_inact + 203 Diphosphate

208. GreB_mono_RECYCL
   GreB_mono_inact -> GreB_mono

209. tscr_elo_TU-8392_ini_rho_dep
   GreA_mono + GreB_mono + Mfd_mono + NusA_mono + NusG_mono + Rho_hexa + RpoZ_mono + transcr_ini_TU-8392_cplx <-> transcr_elo_TU-8392_cplx

210. tscr_elo_term_TU-8392_rho_dep
   879 ATP C10H12N5O13P3 + 903 CTP C9H12N3O14P3 + 1047 GTP C10H12N5O14P3 + 3 H2O + transcr_elo_TU-8392_cplx + 797 UTP C9H11N2O15P3 -> GreA_mono_inact + GreB_mono_inact + Mfd_mono_inact + NusA_mono_inact + NusG_mono_inact + Rho_hexa_inact + RpoZ_mono_inact + TU-8392_DNA_neu + TU-8392_mRNA + 3 ADP C10H12N5O10P2 + 3 H+ + hRNAP_inact + 3 Phosphate + 3623 Diphosphate

211. Mfd_mono_RECYCL
   Mfd_mono_inact -> Mfd_mono

212. tscr_elo_TU-8397_ini_rho_dep
   GreA_mono + GreB_mono + Mfd_mono + NusA_mono + NusG_mono + Rho_hexa + RpoZ_mono + transcr_ini_TU-8397_cplx <-> transcr_elo_TU-8397_cplx

213. tscr_elo_term_TU-8397_rho_dep
   134 ATP C10H12N5O13P3 + 100 CTP C9H12N3O14P3 + 124 GTP C10H12N5O14P3 + 3 H2O + transcr_elo_TU-8397_cplx + 106 UTP C9H11N2O15P3 -> GreA_mono_inact + GreB_mono_inact + Mfd_mono_inact + NusA_mono_inact + NusG_mono_inact + Rho_hexa_inact + RpoZ_mono_inact + TU-8397_DNA_neu + 3 ADP C10H12N5O10P2 + b3181_mRNA + 3 H+ + hRNAP_inact + 3 Phosphate + 461 Diphosphate

214. NusA_mono_RECYCL
   NusA_mono_inact -> NusA_mono

215. tscr_elo_TU-8398_ini_rho_dep
   GreA_mono + GreB_mono + Mfd_mono + NusA_mono + NusG_mono + Rho_hexa + RpoZ_mono + transcr_ini_TU-8398_cplx <-> transcr_elo_TU-8398_cplx

216. tscr_elo_term_TU-8398_rho_dep
   1023 ATP C10H12N5O13P3 + 1046 CTP C9H12N3O14P3 + 1043 GTP C10H12N5O14P3 + 3 H2O + transcr_elo_TU-8398_cplx + 901 UTP C9H11N2O15P3 -> GreA_mono_inact + GreB_mono_inact + Mfd_mono_inact + NusA_mono_inact + NusG_mono_inact + Rho_hexa_inact + RpoZ_mono_inact + TU-8398_DNA_neu + TU-8398_mRNA + 3 ADP C10H12N5O10P2 + 3 H+ + hRNAP_inact + 3 Phosphate + 4010 Diphosphate

217. NusG_mono_RECYCL
   NusG_mono_inact -> NusG_mono

218. tscr_elo_TU-8407_ini_rho_dep
   GreA_mono + GreB_mono + Mfd_mono + NusA_mono + NusG_mono + Rho_hexa + RpoZ_mono + transcr_ini_TU-8407_cplx <-> transcr_elo_TU-8407_cplx

219. tscr_elo_term_TU-8407_rho_dep
   792 ATP C10H12N5O13P3 + 887 CTP C9H12N3O14P3 + 883 GTP C10H12N5O14P3 + 3 H2O + transcr_elo_TU-8407_cplx + 611 UTP C9H11N2O15P3 -> GreA_mono_inact + GreB_mono_inact + Mfd_mono_inact + NusA_mono_inact + NusG_mono_inact + Rho_hexa_inact + RpoZ_mono_inact + TU-8407_DNA_neu + 3 ADP C10H12N5O10P2 + b1084_mRNA + 3 H+ + hRNAP_inact + 3 Phosphate + 3170 Diphosphate

220. Rho_hexa_RECYCL
   Rho_hexa_inact -> Rho_hexa

221. tscr_elo_TU0-1181_ini_stab
   GreA_mono + GreB_mono + Mfd_mono + NusA_mono + NusB_mono + NusG_mono + Rho_hexa + RplC_mono_me_spmd + RplD_mono + RplM_mono + RpoZ_mono + RpsD_mono_spmd + RpsJ_mono + transcr_ini_TU0-1181_cplx <-> transcr_elo_TU0-1181_cplx

222. tscr_elo_term_TU0-1181_stab
   1335 ATP C10H12N5O13P3 + 1129 CTP C9H12N3O14P3 + 1565 GTP C10H12N5O14P3 + 3 H2O + transcr_elo_TU0-1181_cplx + 1064 UTP C9H11N2O15P3 -> GreA_mono_inact + GreB_mono_inact + Mfd_mono_inact + NusA_mono_inact + NusB_mono_inact + NusG_mono_inact + Rho_hexa_inact + RplC_mono_me_spmd + RplD_mono + RplM_mono + RpoZ_mono_inact + RpsD_mono_spmd + RpsJ_mono + TU0-1181_DNA_neu + TU0-1181_RNA + 3 ADP C10H12N5O10P2 + 3 H+ + hRNAP_inact + 3 Phosphate + 5090 Diphosphate

223. NusB_mono_RECYCL
   NusB_mono_inact -> NusB_mono

224. tscr_elo_TU0-1182_ini_stab
   GreA_mono + GreB_mono + Mfd_mono + NusA_mono + NusB_mono + NusG_mono + Rho_hexa + RplC_mono_me_spmd + RplD_mono + RplM_mono + RpoZ_mono + RpsD_mono_spmd + RpsJ_mono + transcr_ini_TU0-1182_cplx <-> transcr_elo_TU0-1182_cplx

225. tscr_elo_term_TU0-1182_stab
   1330 ATP C10H12N5O13P3 + 1136 CTP C9H12N3O14P3 + 1564 GTP C10H12N5O14P3 + 3 H2O + transcr_elo_TU0-1182_cplx + 1055 UTP C9H11N2O15P3 -> GreA_mono_inact + GreB_mono_inact + Mfd_mono_inact + NusA_mono_inact + NusB_mono_inact + NusG_mono_inact + Rho_hexa_inact + RplC_mono_me_spmd + RplD_mono + RplM_mono + RpoZ_mono_inact + RpsD_mono_spmd + RpsJ_mono + TU0-1182_DNA_neu + TU0-1182_RNA + 3 ADP C10H12N5O10P2 + 3 H+ + hRNAP_inact + 3 Phosphate + 5082 Diphosphate

226. Rib_50_ass1
   23S_rRNA + 5S_rRNA + RplA_mono + RplB_mono_spmd + RplC_mono_me_spmd + RplD_mono + RplE_mono + RplI_mono + RplJ_mono + RplK_mono_me3 + RplM_mono + RplQ_mono_spmd + RplS_mono + RplT_mono + RplU_mono + RplV_mono + RplW_mono + RplX_mono + RpmC_mono + RpmG_mono [me] + RpmH_mono + 2 rpL7/12 -> RI_50

227. Rib_50_ass2a
   RI_50 -> RI_50*

228. tscr_elo_TU0-1183_ini_stab
   GreA_mono + GreB_mono + Mfd_mono + NusA_mono + NusB_mono + NusG_mono + Rho_hexa + RplC_mono_me_spmd + RplD_mono + RplM_mono + RpoZ_mono + RpsD_mono_spmd + RpsJ_mono + transcr_ini_TU0-1183_cplx <-> transcr_elo_TU0-1183_cplx

229. tscr_elo_term_TU0-1183_stab
   1306 ATP C10H12N5O13P3 + 1120 CTP C9H12N3O14P3 + 1541 GTP C10H12N5O14P3 + 3 H2O + transcr_elo_TU0-1183_cplx + 1032 UTP C9H11N2O15P3 -> GreA_mono_inact + GreB_mono_inact + Mfd_mono_inact + NusA_mono_inact + NusB_mono_inact + NusG_mono_inact + Rho_hexa_inact + RplC_mono_me_spmd + RplD_mono + RplM_mono + RpoZ_mono_inact + RpsD_mono_spmd + RpsJ_mono + TU0-1183_DNA_neu + TU0-1183_RNA + 3 ADP C10H12N5O10P2 + 3 H+ + hRNAP_inact + 3 Phosphate + 4996 Diphosphate

230. tscr_elo_TU0-1184_ini_stab
   GreA_mono + GreB_mono + Mfd_mono + NusA_mono + NusB_mono + NusG_mono + Rho_hexa + RplC_mono_me_spmd + RplD_mono + RplM_mono + RpoZ_mono + RpsD_mono_spmd + RpsJ_mono + transcr_ini_TU0-1184_cplx <-> transcr_elo_TU0-1184_cplx

231. tscr_elo_term_TU0-1184_stab
   1306 ATP C10H12N5O13P3 + 1120 CTP C9H12N3O14P3 + 1541 GTP C10H12N5O14P3 + 3 H2O + transcr_elo_TU0-1184_cplx + 1032 UTP C9H11N2O15P3 -> GreA_mono_inact + GreB_mono_inact + Mfd_mono_inact + NusA_mono_inact + NusB_mono_inact + NusG_mono_inact + Rho_hexa_inact + RplC_mono_me_spmd + RplD_mono + RplM_mono + RpoZ_mono_inact + RpsD_mono_spmd + RpsJ_mono + TU0-1184_DNA_neu + TU0-1184_RNA + 3 ADP C10H12N5O10P2 + 3 H+ + hRNAP_inact + 3 Phosphate + 4996 Diphosphate

232. tscr_elo_TU0-1186_ini_stab
   GreA_mono + GreB_mono + Mfd_mono + NusA_mono + NusB_mono + NusG_mono + Rho_hexa + RplC_mono_me_spmd + RplD_mono + RplM_mono + RpoZ_mono + RpsD_mono_spmd + RpsJ_mono + transcr_ini_TU0-1186_cplx <-> transcr_elo_TU0-1186_cplx

233. tscr_elo_term_TU0-1186_stab
   1303 ATP C10H12N5O13P3 + 1119 CTP C9H12N3O14P3 + 1543 GTP C10H12N5O14P3 + 3 H2O + transcr_elo_TU0-1186_cplx + 1035 UTP C9H11N2O15P3 -> GreA_mono_inact + GreB_mono_inact + Mfd_mono_inact + NusA_mono_inact + NusB_mono_inact + NusG_mono_inact + Rho_hexa_inact + RplC_mono_me_spmd + RplD_mono + RplM_mono + RpoZ_mono_inact + RpsD_mono_spmd + RpsJ_mono + TU0-1186_DNA_neu + TU0-1186_RNA + 3 ADP C10H12N5O10P2 + 3 H+ + hRNAP_inact + 3 Phosphate + 4997 Diphosphate

234. tscr_elo_TU0-1187_ini_stab
   GreA_mono + GreB_mono + Mfd_mono + NusA_mono + NusB_mono + NusG_mono + Rho_hexa + RplC_mono_me_spmd + RplD_mono + RplM_mono + RpoZ_mono + RpsD_mono_spmd + RpsJ_mono + transcr_ini_TU0-1187_cplx <-> transcr_elo_TU0-1187_cplx

235. tscr_elo_term_TU0-1187_stab
   1322 ATP C10H12N5O13P3 + 1137 CTP C9H12N3O14P3 + 1561 GTP C10H12N5O14P3 + 3 H2O + transcr_elo_TU0-1187_cplx + 1056 UTP C9H11N2O15P3 -> GreA_mono_inact + GreB_mono_inact + Mfd_mono_inact + NusA_mono_inact + NusB_mono_inact + NusG_mono_inact + Rho_hexa_inact + RplC_mono_me_spmd + RplD_mono + RplM_mono + RpoZ_mono_inact + RpsD_mono_spmd + RpsJ_mono + TU0-1187_DNA_neu + TU0-1187_RNA + 3 ADP C10H12N5O10P2 + 3 H+ + hRNAP_inact + 3 Phosphate + 5073 Diphosphate

236. tscr_elo_TU0-1188_ini_stab
   GreA_mono + GreB_mono + Mfd_mono + NusA_mono + NusB_mono + NusG_mono + Rho_hexa + RplC_mono_me_spmd + RplD_mono + RplM_mono + RpoZ_mono + RpsD_mono_spmd + RpsJ_mono + transcr_ini_TU0-1188_cplx <-> transcr_elo_TU0-1188_cplx

237. tscr_elo_term_TU0-1188_stab
   1322 ATP C10H12N5O13P3 + 1137 CTP C9H12N3O14P3 + 1561 GTP C10H12N5O14P3 + 3 H2O + transcr_elo_TU0-1188_cplx + 1056 UTP C9H11N2O15P3 -> GreA_mono_inact + GreB_mono_inact + Mfd_mono_inact + NusA_mono_inact + NusB_mono_inact + NusG_mono_inact + Rho_hexa_inact + RplC_mono_me_spmd + RplD_mono + RplM_mono + RpoZ_mono_inact + RpsD_mono_spmd + RpsJ_mono + TU0-1188_DNA_neu + TU0-1188_RNA + 3 ADP C10H12N5O10P2 + 3 H+ + hRNAP_inact + 3 Phosphate + 5073 Diphosphate

238. tscr_elo_TU0-1189_ini_stab
   GreA_mono + GreB_mono + Mfd_mono + NusA_mono + NusB_mono + NusG_mono + Rho_hexa + RplC_mono_me_spmd + RplD_mono + RplM_mono + RpoZ_mono + RpsD_mono_spmd + RpsJ_mono + transcr_ini_TU0-1189_cplx <-> transcr_elo_TU0-1189_cplx

239. tscr_elo_term_TU0-1189_stab
   1330 ATP C10H12N5O13P3 + 1132 CTP C9H12N3O14P3 + 1566 GTP C10H12N5O14P3 + 3 H2O + transcr_elo_TU0-1189_cplx + 1064 UTP C9H11N2O15P3 -> GreA_mono_inact + GreB_mono_inact + Mfd_mono_inact + NusA_mono_inact + NusB_mono_inact + NusG_mono_inact + Rho_hexa_inact + RplC_mono_me_spmd + RplD_mono + RplM_mono + RpoZ_mono_inact + RpsD_mono_spmd + RpsJ_mono + TU0-1189_DNA_neu + TU0-1189_RNA + 3 ADP C10H12N5O10P2 + 3 H+ + hRNAP_inact + 3 Phosphate + 5089 Diphosphate

240. tscr_elo_TU0-1190_ini_stab
   GreA_mono + GreB_mono + Mfd_mono + NusA_mono + NusB_mono + NusG_mono + Rho_hexa + RplC_mono_me_spmd + RplD_mono + RplM_mono + RpoZ_mono + RpsD_mono_spmd + RpsJ_mono + transcr_ini_TU0-1190_cplx <-> transcr_elo_TU0-1190_cplx

241. tscr_elo_term_TU0-1190_stab
   1330 ATP C10H12N5O13P3 + 1132 CTP C9H12N3O14P3 + 1566 GTP C10H12N5O14P3 + 3 H2O + transcr_elo_TU0-1190_cplx + 1064 UTP C9H11N2O15P3 -> GreA_mono_inact + GreB_mono_inact + Mfd_mono_inact + NusA_mono_inact + NusB_mono_inact + NusG_mono_inact + Rho_hexa_inact + RplC_mono_me_spmd + RplD_mono + RplM_mono + RpoZ_mono_inact + RpsD_mono_spmd + RpsJ_mono + TU0-1190_DNA_neu + TU0-1190_RNA + 3 ADP C10H12N5O10P2 + 3 H+ + hRNAP_inact + 3 Phosphate + 5089 Diphosphate

242. tscr_elo_TU0-1191_ini_stab
   GreA_mono + GreB_mono + Mfd_mono + NusA_mono + NusB_mono + NusG_mono + Rho_hexa + RplC_mono_me_spmd + RplD_mono + RplM_mono + RpoZ_mono + RpsD_mono_spmd + RpsJ_mono + transcr_ini_TU0-1191_cplx <-> transcr_elo_TU0-1191_cplx

243. tscr_elo_term_TU0-1191_stab
   1384 ATP C10H12N5O13P3 + 1194 CTP C9H12N3O14P3 + 1637 GTP C10H12N5O14P3 + 3 H2O + transcr_elo_TU0-1191_cplx + 1112 UTP C9H11N2O15P3 -> GreA_mono_inact + GreB_mono_inact + Mfd_mono_inact + NusA_mono_inact + NusB_mono_inact + NusG_mono_inact + Rho_hexa_inact + RplC_mono_me_spmd + RplD_mono + RplM_mono + RpoZ_mono_inact + RpsD_mono_spmd + RpsJ_mono + TU0-1191_DNA_neu + TU0-1191_RNA + 3 ADP C10H12N5O10P2 + 3 H+ + hRNAP_inact + 3 Phosphate + 5324 Diphosphate

244. tscr_elo_TU0-1192_ini_stab
   GreA_mono + GreB_mono + Mfd_mono + NusA_mono + NusB_mono + NusG_mono + Rho_hexa + RplC_mono_me_spmd + RplD_mono + RplM_mono + RpoZ_mono + RpsD_mono_spmd + RpsJ_mono + transcr_ini_TU0-1192_cplx <-> transcr_elo_TU0-1192_cplx

245. tscr_elo_term_TU0-1192_stab
   1384 ATP C10H12N5O13P3 + 1194 CTP C9H12N3O14P3 + 1637 GTP C10H12N5O14P3 + 3 H2O + transcr_elo_TU0-1192_cplx + 1112 UTP C9H11N2O15P3 -> GreA_mono_inact + GreB_mono_inact + Mfd_mono_inact + NusA_mono_inact + NusB_mono_inact + NusG_mono_inact + Rho_hexa_inact + RplC_mono_me_spmd + RplD_mono + RplM_mono + RpoZ_mono_inact + RpsD_mono_spmd + RpsJ_mono + TU0-1192_DNA_neu + TU0-1192_RNA + 3 ADP C10H12N5O10P2 + 3 H+ + hRNAP_inact + 3 Phosphate + 5324 Diphosphate

246. tscr_elo_TU0-13034_ini_stab
   GreA_mono + GreB_mono + Mfd_mono + NusA_mono + NusB_mono + NusG_mono + Rho_hexa + RplC_mono_me_spmd + RplD_mono + RplM_mono + RpoZ_mono + RpsD_mono_spmd + RpsJ_mono + transcr_ini_TU0-13034_cplx <-> transcr_elo_TU0-13034_cplx

247. tscr_elo_term_TU0-13034_stab
   32 ATP C10H12N5O13P3 + 40 CTP C9H12N3O14P3 + 38 GTP C10H12N5O14P3 + 3 H2O + transcr_elo_TU0-13034_cplx + 32 UTP C9H11N2O15P3 -> GreA_mono_inact + GreB_mono_inact + Mfd_mono_inact + NusA_mono_inact + NusB_mono_inact + NusG_mono_inact + Rho_hexa_inact + RplC_mono_me_spmd + RplD_mono + RplM_mono + RpoZ_mono_inact + RpsD_mono_spmd + RpsJ_mono + TU0-13034_DNA_neu + TU0-13034_RNA + 3 ADP C10H12N5O10P2 + 3 H+ + hRNAP_inact + 3 Phosphate + 139 Diphosphate

248. tscr_elo_TU0-13035_ini_stab
   GreA_mono + GreB_mono + Mfd_mono + NusA_mono + NusB_mono + NusG_mono + Rho_hexa + RplC_mono_me_spmd + RplD_mono + RplM_mono + RpoZ_mono + RpsD_mono_spmd + RpsJ_mono + transcr_ini_TU0-13035_cplx <-> transcr_elo_TU0-13035_cplx

249. tscr_elo_term_TU0-13035_stab
   18 ATP C10H12N5O13P3 + 15 CTP C9H12N3O14P3 + 14 GTP C10H12N5O14P3 + 3 H2O + transcr_elo_TU0-13035_cplx + 16 UTP C9H11N2O15P3 -> GreA_mono_inact + GreB_mono_inact + Mfd_mono_inact + NusA_mono_inact + NusB_mono_inact + NusG_mono_inact + Rho_hexa_inact + RplC_mono_me_spmd + RplD_mono + RplM_mono + RpoZ_mono_inact + RpsD_mono_spmd + RpsJ_mono + TU0-13035_DNA_neu + TU0-13035_RNA + 3 ADP C10H12N5O10P2 + 3 H+ + hRNAP_inact + 3 Phosphate + 60 Diphosphate

250. tscr_elo_TU0-13036_ini_stab
   GreA_mono + GreB_mono + Mfd_mono + NusA_mono + NusB_mono + NusG_mono + Rho_hexa + RplC_mono_me_spmd + RplD_mono + RplM_mono + RpoZ_mono + RpsD_mono_spmd + RpsJ_mono + transcr_ini_TU0-13036_cplx <-> transcr_elo_TU0-13036_cplx

251. tscr_elo_term_TU0-13036_stab
   18 ATP C10H12N5O13P3 + 15 CTP C9H12N3O14P3 + 14 GTP C10H12N5O14P3 + 3 H2O + transcr_elo_TU0-13036_cplx + 16 UTP C9H11N2O15P3 -> GreA_mono_inact + GreB_mono_inact + Mfd_mono_inact + NusA_mono_inact + NusB_mono_inact + NusG_mono_inact + Rho_hexa_inact + RplC_mono_me_spmd + RplD_mono + RplM_mono + RpoZ_mono_inact + RpsD_mono_spmd + RpsJ_mono + TU0-13036_DNA_neu + TU0-13036_RNA + 3 ADP C10H12N5O10P2 + 3 H+ + hRNAP_inact + 3 Phosphate + 60 Diphosphate

252. tscr_elo_TU0-13704_ini_stab
   GreA_mono + GreB_mono + Mfd_mono + NusA_mono + NusB_mono + NusG_mono + Rho_hexa + RplC_mono_me_spmd + RplD_mono + RplM_mono + RpoZ_mono + RpsD_mono_spmd + RpsJ_mono + transcr_ini_TU0-13704_cplx <-> transcr_elo_TU0-13704_cplx

253. tscr_elo_term_TU0-13704_stab
   17 ATP C10H12N5O13P3 + 16 CTP C9H12N3O14P3 + 18 GTP C10H12N5O14P3 + 3 H2O + transcr_elo_TU0-13704_cplx + 12 UTP C9H11N2O15P3 -> GreA_mono_inact + GreB_mono_inact + Mfd_mono_inact + NusA_mono_inact + NusB_mono_inact + NusG_mono_inact + Rho_hexa_inact + RplC_mono_me_spmd + RplD_mono + RplM_mono + RpoZ_mono_inact + RpsD_mono_spmd + RpsJ_mono + TU0-13704_DNA_neu + TU0-13704_RNA + 3 ADP C10H12N5O10P2 + 3 H+ + hRNAP_inact + 3 Phosphate + 60 Diphosphate

254. tscr_elo_TU0-14007_ini_stab
   GreA_mono + GreB_mono + Mfd_mono + NusA_mono + NusB_mono + NusG_mono + Rho_hexa + RplC_mono_me_spmd + RplD_mono + RplM_mono + RpoZ_mono + RpsD_mono_spmd + RpsJ_mono + transcr_ini_TU0-14007_cplx <-> transcr_elo_TU0-14007_cplx

255. tscr_elo_term_TU0-14007_stab
   14 ATP C10H12N5O13P3 + 25 CTP C9H12N3O14P3 + 27 GTP C10H12N5O14P3 + 3 H2O + transcr_elo_TU0-14007_cplx + 16 UTP C9H11N2O15P3 -> GreA_mono_inact + GreB_mono_inact + Mfd_mono_inact + NusA_mono_inact + NusB_mono_inact + NusG_mono_inact + Rho_hexa_inact + RplC_mono_me_spmd + RplD_mono + RplM_mono + RpoZ_mono_inact + RpsD_mono_spmd + RpsJ_mono + TU0-14007_DNA_neu + TU0-14007_RNA + 3 ADP C10H12N5O10P2 + 3 H+ + hRNAP_inact + 3 Phosphate + 79 Diphosphate

256. tscr_elo_TU0-3364_ini_stab
   GreA_mono + GreB_mono + Mfd_mono + NusA_mono + NusB_mono + NusG_mono + Rho_hexa + RplC_mono_me_spmd + RplD_mono + RplM_mono + RpoZ_mono + RpsD_mono_spmd + RpsJ_mono + transcr_ini_TU0-3364_cplx <-> transcr_elo_TU0-3364_cplx

257. tscr_elo_term_TU0-3364_stab
   1330 ATP C10H12N5O13P3 + 1136 CTP C9H12N3O14P3 + 1564 GTP C10H12N5O14P3 + 3 H2O + transcr_elo_TU0-3364_cplx + 1055 UTP C9H11N2O15P3 -> GreA_mono_inact + GreB_mono_inact + Mfd_mono_inact + NusA_mono_inact + NusB_mono_inact + NusG_mono_inact + Rho_hexa_inact + RplC_mono_me_spmd + RplD_mono + RplM_mono + RpoZ_mono_inact + RpsD_mono_spmd + RpsJ_mono + TU0-3364_DNA_neu + TU0-3364_RNA + 3 ADP C10H12N5O10P2 + 3 H+ + hRNAP_inact + 3 Phosphate + 5082 Diphosphate

258. tscr_elo_TU0-3561_ini_stab
   GreA_mono + GreB_mono + Mfd_mono + NusA_mono + NusB_mono + NusG_mono + Rho_hexa + RplC_mono_me_spmd + RplD_mono + RplM_mono + RpoZ_mono + RpsD_mono_spmd + RpsJ_mono + transcr_ini_TU0-3561_cplx <-> transcr_elo_TU0-3561_cplx

259. tscr_elo_term_TU0-3561_stab
   17 ATP C10H12N5O13P3 + 14 CTP C9H12N3O14P3 + 19 GTP C10H12N5O14P3 + 3 H2O + transcr_elo_TU0-3561_cplx + 13 UTP C9H11N2O15P3 -> GreA_mono_inact + GreB_mono_inact + Mfd_mono_inact + NusA_mono_inact + NusB_mono_inact + NusG_mono_inact + Rho_hexa_inact + RplC_mono_me_spmd + RplD_mono + RplM_mono + RpoZ_mono_inact + RpsD_mono_spmd + RpsJ_mono + TU0-3561_DNA_neu + TU0-3561_RNA + 3 ADP C10H12N5O10P2 + 3 H+ + hRNAP_inact + 3 Phosphate + 60 Diphosphate

260. tscr_elo_TU0-8476_ini_stab
   GreA_mono + GreB_mono + Mfd_mono + NusA_mono + NusB_mono + NusG_mono + Rho_hexa + RplC_mono_me_spmd + RplD_mono + RplM_mono + RpoZ_mono + RpsD_mono_spmd + RpsJ_mono + transcr_ini_TU0-8476_cplx <-> transcr_elo_TU0-8476_cplx

261. tscr_elo_term_TU0-8476_stab
   16 ATP C10H12N5O13P3 + 22 CTP C9H12N3O14P3 + 15 GTP C10H12N5O14P3 + 3 H2O + transcr_elo_TU0-8476_cplx + 11 UTP C9H11N2O15P3 -> GreA_mono_inact + GreB_mono_inact + Mfd_mono_inact + NusA_mono_inact + NusB_mono_inact + NusG_mono_inact + Rho_hexa_inact + RplC_mono_me_spmd + RplD_mono + RplM_mono + RpoZ_mono_inact + RpsD_mono_spmd + RpsJ_mono + TU0-8476_DNA_neu + TU0-8476_RNA + 3 ADP C10H12N5O10P2 + 3 H+ + hRNAP_inact + 3 Phosphate + 61 Diphosphate

262. tscr_elo_TU00489_ini_stab
   GreA_mono + GreB_mono + Mfd_mono + NusA_mono + NusB_mono + NusG_mono + Rho_hexa + RplC_mono_me_spmd + RplD_mono + RplM_mono + RpoZ_mono + RpsD_mono_spmd + RpsJ_mono + transcr_ini_TU00489_cplx <-> transcr_elo_TU00489_cplx

263. tscr_elo_term_TU00489_stab
   11 ATP C10H12N5O13P3 + 20 CTP C9H12N3O14P3 + 20 GTP C10H12N5O14P3 + 3 H2O + transcr_elo_TU00489_cplx + 13 UTP C9H11N2O15P3 -> GreA_mono_inact + GreB_mono_inact + Mfd_mono_inact + NusA_mono_inact + NusB_mono_inact + NusG_mono_inact + Rho_hexa_inact + RplC_mono_me_spmd + RplD_mono + RplM_mono + RpoZ_mono_inact + RpsD_mono_spmd + RpsJ_mono + TU00489_DNA_neu + TU00489_RNA + 3 ADP C10H12N5O10P2 + 3 H+ + hRNAP_inact + 3 Phosphate + 61 Diphosphate

264. tscr_elo_TU00490_ini_stab
   GreA_mono + GreB_mono + Mfd_mono + NusA_mono + NusB_mono + NusG_mono + Rho_hexa + RplC_mono_me_spmd + RplD_mono + RplM_mono + RpoZ_mono + RpsD_mono_spmd + RpsJ_mono + transcr_ini_TU00490_cplx <-> transcr_elo_TU00490_cplx

265. tscr_elo_term_TU00490_stab
   17 ATP C10H12N5O13P3 + 14 CTP C9H12N3O14P3 + 17 GTP C10H12N5O14P3 + 3 H2O + transcr_elo_TU00490_cplx + 15 UTP C9H11N2O15P3 -> GreA_mono_inact + GreB_mono_inact + Mfd_mono_inact + NusA_mono_inact + NusB_mono_inact + NusG_mono_inact + Rho_hexa_inact + RplC_mono_me_spmd + RplD_mono + RplM_mono + RpoZ_mono_inact + RpsD_mono_spmd + RpsJ_mono + TU00490_DNA_neu + TU00490_RNA + 3 ADP C10H12N5O10P2 + 3 H+ + hRNAP_inact + 3 Phosphate + 60 Diphosphate

266. tscr_elo_TU00491_ini_stab
   GreA_mono + GreB_mono + Mfd_mono + NusA_mono + NusB_mono + NusG_mono + Rho_hexa + RplC_mono_me_spmd + RplD_mono + RplM_mono + RpoZ_mono + RpsD_mono_spmd + RpsJ_mono + transcr_ini_TU00491_cplx <-> transcr_elo_TU00491_cplx

267. tscr_elo_term_TU00491_stab
   16 ATP C10H12N5O13P3 + 17 CTP C9H12N3O14P3 + 20 GTP C10H12N5O14P3 + 3 H2O + transcr_elo_TU00491_cplx + 11 UTP C9H11N2O15P3 -> GreA_mono_inact + GreB_mono_inact + Mfd_mono_inact + NusA_mono_inact + NusB_mono_inact + NusG_mono_inact + Rho_hexa_inact + RplC_mono_me_spmd + RplD_mono + RplM_mono + RpoZ_mono_inact + RpsD_mono_spmd + RpsJ_mono + TU00491_DNA_neu + TU00491_RNA + 3 ADP C10H12N5O10P2 + 3 H+ + hRNAP_inact + 3 Phosphate + 61 Diphosphate

268. tscr_elo_TU00492_ini_stab
   GreA_mono + GreB_mono + Mfd_mono + NusA_mono + NusB_mono + NusG_mono + Rho_hexa + RplC_mono_me_spmd + RplD_mono + RplM_mono + RpoZ_mono + RpsD_mono_spmd + RpsJ_mono + transcr_ini_TU00492_cplx <-> transcr_elo_TU00492_cplx